Organism: Saccharomyces cerevisiae
Category: Metabolic

Summary:
The biosynthesis of cardiolipin (CL) begins in the endoplasmic reticulum. Glycerone phosphate interacts with an NADPH resulting in the release of NADP and glycerol 3-phosphate. Glycerol 3-phosphate reacts with glycerol-3-phosphate O-acyltransferase resulting in the release of 1-acyl-sn-glycerol 3-phosphate (lysophosphatidic acid or LysoPA). The resulting compound reacts with an acyl-CoA via lysophosphatidate acyltransferase, resulting in the release of a phosphatidic acid (PA or 1,2-diacyl-sn-glycerol 3-phosphate). Phosphatidic acid is transported to the mitochondrial outer membrane. Once in, it gets transported into the mitochondrial inner membrane. The phosphatidic acid reacts with cytidine triphosphate through a phosphatidate cytidyltransferase resulting in the release of a CDP-diacylglycerol (CDP-DG). The resulting compound reacts with a glycerol 3-phosphate through a CDP-diacylglycerol-glycerol-3-phosphate 3-phosphatidyltransferase resulting in the release of cytidine monophosphate and phosphatidylglycerophosphate (PGP). PGP reacts with phosphatidylglycerophosphatase GEP4 resulting in the release of phosphatidylglycerol (PG). PG reacts with a CDP-DG through a cardiolipin synthase resulting in the release of CL and cytidine monophosphate. Cardiolipin remodelling begins with the removal of an acyl chain to form 1-monolysocardiolipin (1-MLCL) via the lipase Cld1p. This is followed by the enzyme Taz1p transferring an acyl chain from a phospholipid (e.g. phosphatidylcholine) to reform cardiolipin.

Reactions:
1. Hydrogen Ion + Glycerone phosphate + NADPH => NADP + Glycerol 3-phosphate
2. (2E)-Hexadecenoyl-CoA + Glycerol 3-phosphate => Coenzyme A + 1-palmitoylglycerol 3-phosphate; catalysed by Glycerol-3-phosphate O-acyltransferase (GPT2, SCT1)
3. Palmityl-CoA + 1-palmitoylglycerol 3-phosphate => Coenzyme A + PA(14:0/14:1(9Z)); catalysed by oleoyl-CoA: lysophosphatidate acyltransferase (LOA1, ALE1, TGL4, SLC1, TGL5)
4. Transport: PA(14:0/14:1(9Z)) [Mitochondrial Outer Membrane] => PA(14:0/14:1(9Z)) [Inner Membrane]; transporter: Ups1/Mdm35p heterodimer (UPS1, MDM35)
5. Transport: PA(14:0/14:1(9Z)) [Endoplasmic Reticulum] => PA(14:0/14:1(9Z)) [Mitochondrial Outer Membrane]; transporter: ERMES COMPLEX (MMM1, MDM12, MDM10, MDM34)
6. PA(14:0/14:1(9Z)) + Cytidine triphosphate + Hydrogen Ion => CDP-DG(14:0/14:1(9Z)) + Pyrophosphate; catalysed by Phosphatidate cytidylyltransferase (CDS1, TAM41); EC 2.7.7.41
7. CDP-DG(14:0/14:1(9Z)) + Glycerol 3-phosphate => Cytidine monophosphate + PGP(16:0/16:0) + Hydrogen Ion; catalysed by CDP-diacylglycerol--glycerol-3-phosphate 3-phosphatidyltransferase (PGS1); EC 2.7.8.5
8. Water + PGP(16:0/16:0) => PG(16:0/16:0) + Phosphate; catalysed by Phosphatidylglycerophosphatase GEP4, mitochondrial (GEP4); EC 3.1.3.27
9. PG(16:0/16:0) + CDP-DG(22:1(9Z)/22:1(9Z)) => Cytidine monophosphate + CL(14:0/14:1(9Z)/22:1(9Z)/22:1(9Z)) + Hydrogen Ion; catalysed by Cardiolipin synthase (CMP-forming) (CRD1); EC 2.7.8.41
10. CL(14:0/14:1(9Z)/22:1(9Z)/22:1(9Z)) => CL(14:0/14:1(9Z)/22:1(9Z)/22:1(9Z)) (the change is not specified)
11. CL(14:0/14:1(9Z)/22:1(9Z)/22:1(9Z)) => 1-MLCL(0:0/16:0/16:0/16:0); catalysed by lipase Cldp1 (CENPK1137D_3078)
12. 1-MLCL(0:0/16:0/16:0/16:0) => 2-MLCL(16:0/16:0/16:0/0:0)
13. 2-MLCL(16:0/16:0/16:0/0:0) => 2-MLCL(16:0/16:0/16:0/0:0) (the change is not specified)
14. 2-MLCL(16:0/16:0/16:0/0:0) => CL(14:0/14:1(9Z)/22:1(9Z)/22:1(9Z)); catalysed by transacylase Taz1p (CENPK1137D_1833)

Proteins:
Glycerol-3-phosphate O-acyltransferase 2 (GPT2, P36148); Glycerol-3-phosphate O-acyltransferase 1 (SCT1, P32784); acyl-CoA:lyso-phospholipid acyltransferase (ALE1, Q08548); Probable 1-acyl-sn-glycerol-3-phosphate acyltransferase (SLC1, P33333); Lipase 4 (TGL4, P36165); Lysophosphatidic acid:oleoyl-CoA acyltransferase 1 (LOA1, Q06508); Lipase 5 (TGL5, Q12043); CDP-diacylglycerol--glycerol-3-phosphate 3-phosphatidyltransferase (PGS1, P25578); Phosphatidate cytidylyltransferase, mitochondrial (TAM41, P53230); Phosphatidylglycerophosphatase GEP4, mitochondrial (GEP4, P38812); Protein UPS1, mitochondrial (UPS1, Q05776); Mitochondrial distribution and morphology protein 34 (MDM34, P53083); Phosphatidate cytidylyltransferase (CDS1, P38221); Mitochondrial distribution and morphology protein 35 (MDM35, O60200); Maintenance of mitochondrial morphology protein 1 (MMM1, P41800); Mitochondrial distribution and morphology protein 10 (MDM10, P18409); Mitochondrial distribution and morphology protein 12 (MDM12, Q92328); Cardiolipin synthase (CMP-forming) (CRD1, Q07560); lipase Cldp1 (CENPK1137D_3078, N1P9W4); transacylase Taz1p (CENPK1137D_1833, N1NWI7)

Metabolites:
(2E)-Hexadecenoyl-CoA; 1-MLCL(0:0/16:0/16:0/16:0); 1-palmitoylglycerol 3-phosphate; 2-MLCL(16:0/16:0/16:0/0:0); CDP-DG(14:0/14:1(9Z)); CDP-DG(22:1(9Z)/22:1(9Z)); CL(14:0/14:1(9Z)/22:1(9Z)/22:1(9Z)); Coenzyme A; Cytidine monophosphate; Cytidine triphosphate; Glycerol 3-phosphate; Glycerone phosphate; Hydrogen Ion; NADP; NADPH; PA(14:0/14:1(9Z)); PG(16:0/16:0); PGP(16:0/16:0); Palmityl-CoA; Phosphate; Pyrophosphate; Water

Pathway: Cardiolipin Biosynthesis CL(14:0/14:1(9Z)/22:1(9Z)/22:1(9Z)) (SMP0007813, PW008671)